A KEGG organism pathway
Organism: Streptococcus sp. A12 (Prokaryotes > Bacteria > Bacilli > Streptococcus)
Derived from the reference map by orthology, which does not show that the pathway is active here.

[Reaction sequence 1]
1) Acetyl-CoA <=> Acetyl phosphate. Acetyl-CoA + Orthophosphate <=> CoA + Acetyl phosphate (R00230, EC 2.3.1.8). Catalysed by phosphate acetyltransferase: eutD (ATM98_02300).
2) Acetyl phosphate <=> Acetate. ATP + Acetate <=> ADP + Acetyl phosphate (R00315, EC 2.7.2.1). Catalysed by acetate kinase: ATM98_07980.

[Further reactions]
* Acetyl-CoA => Malonyl-CoA. ATP + Acetyl-CoA + HCO3- <=> ADP + Orthophosphate + Malonyl-CoA (R00742, EC 6.4.1.2). Catalysed by acetyl-CoA carboxylase, biotin carboxylase subunit: ATM98_08830; acetyl-CoA carboxylase carboxyl transferase subunit alpha: ATM98_08840; acetyl-CoA carboxylase carboxyl transferase subunit beta: ATM98_08835; acetyl-CoA carboxylase biotin carboxyl carrier protein: ATM98_08820.
* Phosphoenolpyruvate => Oxaloacetate. Orthophosphate + Oxaloacetate <=> H2O + Phosphoenolpyruvate + CO2 (R00345, EC 4.1.1.31). Catalysed by phosphoenolpyruvate carboxylase: ATM98_03950.
* Formate + Tetrahydrofolate => 10-Formyltetrahydrofolate. Tetrahydrofolate + Formate + ATP <=> ADP + Orthophosphate + 10-Formyltetrahydrofolate (R00943, EC 6.3.4.3). Catalysed by formate--tetrahydrofolate ligase: ATM98_02335.
* 10-Formyltetrahydrofolate => 5,10-Methenyltetrahydrofolate. 5,10-Methenyltetrahydrofolate + H2O <=> 10-Formyltetrahydrofolate + H+ (R01655, EC 3.5.4.9). Catalysed by methylenetetrahydrofolate dehydrogenase (NADP+) / methenyltetrahydrofolate cyclohydrolase: ATM98_00460.
* 5,10-Methenyltetrahydrofolate => 5,10-Methylenetetrahydrofolate. 5,10-Methylenetetrahydrofolate + NADP+ <=> 5,10-Methenyltetrahydrofolate + NADPH (R01220, EC 1.5.1.5). Catalysed by methylenetetrahydrofolate dehydrogenase (NADP+) / methenyltetrahydrofolate cyclohydrolase: ATM98_00460.
* 5,10-Methylenetetrahydrofolate => 5-Methyltetrahydrofolate. 5-Methyltetrahydrofolate + NAD+ <=> 5,10-Methylenetetrahydrofolate + NADH + H+ (R07168, EC 1.5.1.54). Catalysed by methylenetetrahydrofolate reductase (NADH): ATM98_05200.

[Compounds on the reference map, across all species]
CO2; Pyruvate; Acetyl-CoA; 2-Oxoglutarate; Acetate; Oxaloacetate; Succinate; Glyoxylate; Formate; Phosphoenolpyruvate; Malonyl-CoA; Succinyl-CoA; Propanoyl-CoA; Tetrahydrofolate; Fumarate; 5,10-Methylenetetrahydrofolate; (S)-Malate; Citrate; 3-Oxopropanoate; Acetyl phosphate; Succinate semialdehyde; 10-Formyltetrahydrofolate; CO; HCO3-; Isocitrate; Acetoacetyl-CoA; cis-Aconitate; 5-Methyltetrahydrofolate; 5,10-Methenyltetrahydrofolate; (3S)-Citryl-CoA; (S)-Methylmalonyl-CoA; Crotonoyl-CoA; Propenoyl-CoA; 4-Hydroxybutanoic acid; (3S)-Citramalyl-CoA; 3-Hydroxypropanoate; (S)-3-Hydroxybutanoyl-CoA; (R)-Methylmalonyl-CoA; L-Malyl-CoA; 3-Hydroxypropionyl-CoA; L-erythro-3-Methylmalyl-CoA; 2-Methylfumaryl-CoA; 4-Hydroxybutyryl-CoA; 3-Methylfumaryl-CoA

This pathway is Carbon fixation pathways in prokaryotes - Streptococcus sp. A12.
KEGG pathway stra00720
Class: Metabolism > Energy metabolism

Carbon fixation is an important pathway for autotrophs living in various environments. Plants and cyanobacteria fix CO2 as organic compounds using solar energy mainly by the reductive pentose phosphate cycle (also called Calvin cycle, Calvin-Benson cycle, or Calvin-Benson-Bassham cycle). There are, at least, five additional carbon fixation pathways known to exist in autotrophic bacteria and archaea, which differ in reducing compounds, energy source, and oxygen sensitivity of enzymes. (i) The reductive citric acid cycle (Arnon-Buchanan cycle) is found in microaerophiles and anaerobes, such as green sulfur bacteria. In one complete turn of this cycle, four molecules of CO2 are fixed by the enzymes that are sensitive to oxygen, resulting in the production of one molecule of oxaloacetate, which is itself an intermediate of the cycle. (ii) The reductive acetyl-CoA pathway (Wood-Ljungdahl pathway) is found in strictly anaerobic bacteria and archaea (Proteobacteria, Planctomycetes, Spirochaetes, and Euryarchaeota), some of which are methane-forming. A bifunctional enzyme, carbon monoxide dehydrogenase/acetyl-CoA synthase, catalyzes the reactions from CO2 to CO and from CO2 to a methyl group, and then to generate acetyl-CoA. (iii) The 3-hydroxypropionate bicycle is found in some green non-sulphur bacteria of the family Chloroflexaceae. In one complete turn of this bicycle, three molecules of bicarbonate are converted into one molecule of pyruvate. In addition, this bicycle provides the secondary benefit of useful intermediates for biosynthesis: acetyl-CoA, glyoxylate, and succinyl-CoA. (iv) The hydroxypropionate-hydroxybutyrate cycle is found in aerobic Crenarchaeota, Acidianus, Metallosphaera, and Sulfolobales. Some of the intermediates and the carboxylation reactions are the same as in the 3-hydroxypropionate bicycle. One complete turn of this cycle generates two molecules of acetyl-CoA, one of which is reutilized in the the cycle and the other is removed for cell material biosynthesis. (v) The dicarboxylate-hydroxybutyrate cycle was named after its intermediates: succinate (a kind of dicarboxylate) and hydroxybutyrate. This cycle has been found only in Ignicoccus hospitals, a strictly anaerobic hyperthermophilic archaea. Recent genome study suggests that this cycle may exist in Desulfurococcales (to which Ignicoccus belongs) and Thermoproteales (a taxon close to the origin of archaea). The first half of the cycle, from acetyl-CoA to succinate-CoA, corresponds to the reductive citric acid cycle and the latter half of the cycle, from succinate-CoA to two molecules of acetyl-CoA, corresponds to the hydroxypropionate-hydroxybutyrate cycle.

[Modules complete in this genome]
* Phosphate acetyltransferase-acetate kinase pathway, acetyl-CoA => acetate (M00579)

[Related pathways]
* Carbon fixation by Calvin cycle
